GABA shunt in Mus musculus
Subsystem of mitoMAP (conservative Mouse-GEM GPR patch) (james-os/Metabolic-pipeline), a genome-scale metabolic model of Mus musculus. It holds 3 reactions and 5 genes.

reaction | equation | compartment | EC | gene rule | PMID
GLUDC: GLUDC L-Glutamate --> 4-Aminobutanoate + CO2 | L-Glutamate + H → 4-Aminobutanoate + CO2 | cytosol | 4.1.1.15 | Gad2 or Gad2 | -
ABTArm: ABTArm 4-Aminobutanoate + 2-Oxoglutarate --> Succinate semialdehyde + L-Glutamate | 4-Aminobutanoate + 2-Oxoglutarate ⇌ L-Glutamate + Succinate semialdehyde | mitochondrion | 2.6.1.19 | Abat or ENSG00000183044 | -
r0178: r0178 Succinate semialdehyde + NAD+ + H2O --> Succinate + NADH + H+ | H2O + NAD + Succinate semialdehyde → 2 H + NADH + Succinate | mitochondrion | - | Aldh5a1 or ENSG00000112294 | -